Path2Models BMID000000140560: Phenylalanine, tyrosine and tryptophan biosynthesis
Organism: Geobacillus thermoleovorans CCB_US3_UF5
30 reactions and 37 genes.
The model assigns no subsystems; reactions are grouped by the KEGG pathway of their KEGG reaction, so a group may be only a fragment of its pathway. Arrows are two-way because the pipeline did not curate directions.

- H2O + D-glyceraldehyde 3-phosphate + L-tryptophan zwitterion <-> L-serine + (1S,2R)-1-C-(indol-3-yl)glycerol 3-phosphate(2-) in the intracellular. L-serine hydro-lyase [adding 1-C-(indol-3-yl)glycerol 3-phosphate; L-tryptophan and glyceraldehyde-3-phosphate-forming] (EC 4.2.1.20), encoded by GTCCBUS3UF5_23780 or GTCCBUS3UF5_24860 or GTCCBUS3UF5_24870 or MetaCyc_GJY8_2551_MONOMER. KEGG R02722.
- indole + D-glyceraldehyde 3-phosphate <-> (1S,2R)-1-C-(indol-3-yl)glycerol 3-phosphate(2-) in the intracellular. (1S,2R)-1-C-(indol-3-yl)glycerol 3-phosphate D-glyceraldehyde-3-phosphate-lyase (EC 4.1.2.8, 4.2.1.20), encoded by GTCCBUS3UF5_24860 or MetaCyc_GJY8_2550_MONOMER or MetaCyc_GJY8_2551_MONOMER. KEGG R02340.
- H(+) + 1-(2-carboxylatophenylamino)-1-deoxy-D-ribulose 5-phosphate(3-) <-> CO(2) + H2O + (1S,2R)-1-C-(indol-3-yl)glycerol 3-phosphate(2-) in the intracellular. 1-(2-Carboxyphenylamino)-1-deoxy-D-ribulose-5-phosphate carboxy-lyase(cyclizing) (EC 4.1.1.48), encoded by GTCCBUS3UF5_24900 or MetaCyc_GJY8_2554_MONOMER. KEGG R03508.
- H(+) + prephenate <-> CO(2) + H2O + keto-phenylpyruvate in the intracellular. prephenate hydro-lyase (decarboxylating; phenylpyruvate-forming) (EC 1.3.1.12, 4.2.1.51, 4.2.1.91), encoded by GTCCBUS3UF5_29280 or MetaCyc_GJY8_2992_MONOMER. KEGG R01373.
- H(+) + L-arogenate(1-) <-> CO(2) + H2O + L-phenylalanine in the intracellular. L-arogenate hydro-lyase (decarboxylating; L-phenylalanine-forming) (EC 4.2.1.51, 4.2.1.91), encoded by GTCCBUS3UF5_29280. KEGG R00691.
- prephenate + NAD(+) <-> NADH(2-) + CO(2) + 3-(4-hydroxyphenyl)pyruvate in the intracellular. Prephenate:NAD+ oxidoreductase(decarboxylating) (EC 1.3.1.12, 1.3.1.43, 1.3.1.52), encoded by GTCCBUS3UF5_24840 or MetaCyc_GJY8_2548_MONOMER. KEGG R01728.
- 2-oxoglutarate + L-tyrosine zwitterion <-> 3-(4-hydroxyphenyl)pyruvate + L-glutamate in the intracellular. L-tyrosine:2-oxoglutarate aminotransferase (EC 2.6.1.1, 2.6.1.5, 2.6.1.57, 2.6.1.9), encoded by GTCCBUS3UF5_24590 or GTCCBUS3UF5_24850. KEGG R00734.
- CO(2) + 3-(4-hydroxyphenyl)pyruvate + NADPH <-> NADP(+) + prephenate in the intracellular. Prephenate:NADP+ oxidoreductase(decarboxylating) (EC 1.3.1.13, 1.3.1.43), encoded by GTCCBUS3UF5_24840 or MetaCyc_GJY8_2548_MONOMER. KEGG R01730.
- H(+) + NADPH + 3-Dehydroshikimate <-> NADP(+) + shikimate in the intracellular. Shikimate:NADP+ 3-oxidoreductase (EC 1.1.1.25, 1.1.1.282), encoded by GTCCBUS3UF5_28440 or MetaCyc_GJY8_2908_MONOMER. KEGG R02413.
- H(+) + 3-phosphoshikimate + ADP <-> ATP + shikimate in the intracellular. ATP:shikimate 3-phosphotransferase (EC 2.7.1.71), encoded by GTCCBUS3UF5_23290 or MetaCyc_GJY8_2389_MONOMER. KEGG R02412.
- 3-Dehydroshikimate + pyrroloquinoline quinol(3-) <-> pyrroloquinoline quinone + shikimate in the intracellular. Shikimate:pyrroloquinoline-quinone 3-oxidoreductase (EC 1.1.5.8, 1.1.99.25), encoded by GTCCBUS3UF5_28440. KEGG R02415.
- H(+) + NADH(2-) + 3-Dehydroshikimate <-> shikimate + NAD(+) in the intracellular. shikimate:NAD+ 3-oxidoreductase (EC 1.1.1.-, 1.1.1.25, 1.1.1.282), encoded by GTCCBUS3UF5_28440. KEGG R06847.
- H2O + NAD(+) + L-phenylalanine <-> H(+) + NADH(2-) + NH4(+) + keto-phenylpyruvate in the intracellular. L-phenylalanine:NAD+ oxidoreductase (deaminating) (EC 1.4.1.20, 1.4.1.9), encoded by GTCCBUS3UF5_24590 or GTCCBUS3UF5_24850 or MetaCyc_GJY8_2364_MONOMER. KEGG R00688.
- H(+) + anthranilate + H2O + pyruvate <-> NH4(+) + chorismate(2-) in the intracellular. chorismate pyruvate-lyase (amino-accepting; anthranilate-forming) (EC 4.1.3.27), encoded by GTCCBUS3UF5_24920. KEGG R00985.
- chorismate(2-) + phosphate <-> 5-O-(1-carboxylatovinyl)-3-phosphonatoshikimate in the intracellular. 5-O-(1-Carboxyvinyl)-3-phosphoshikimate phosphate-lyase (chorismate-forming) (EC 4.2.3.5), encoded by GTCCBUS3UF5_24950 or MetaCyc_GJY8_2559_MONOMER. KEGG R01714.
- 3-phosphoshikimate + phosphoenolpyruvate <-> 5-O-(1-carboxylatovinyl)-3-phosphonatoshikimate + phosphate in the intracellular. Phosphoenolpyruvate:3-phosphoshikimate 5-O-(1-carboxyvinyl)-transferase (EC 2.5.1.19), encoded by GTCCBUS3UF5_24830 or MetaCyc_GJY8_2547_MONOMER. KEGG R03460.
- H(+) + anthranilate + pyruvate + L-glutamate <-> chorismate(2-) + L-glutamine zwitterion in the intracellular. Chorismate pyruvate-lyase (amino-accepting) (EC 4.1.3.27), encoded by GTCCBUS3UF5_24920 or MetaCyc_GJY8_2556_MONOMER. KEGG R00986.
- chorismate(2-) <-> prephenate in the intracellular. Chorismate pyruvatemutase (EC 5.4.99.5), encoded by GTCCBUS3UF5_24930 or GTCCBUS3UF5_29290 or GTCCBUS3UF5_31640 or MetaCyc_GJY8_2557_MONOMER or MetaCyc_GJY8_3227_MONOMER. KEGG R01715.
- H2O + dioxygen + L-phenylalanine <-> NH4(+) + keto-phenylpyruvate + hydrogen peroxide in the intracellular. L-Phenylalanine:oxygen oxidoreductase (deaminating) (EC 1.4.3.2), encoded by GTCCBUS3UF5_24590 or GTCCBUS3UF5_24850. KEGG R00689.
- H(+) + H2O + dioxygen + L-tyrosine zwitterion <-> H(+) + NH4(+) + 3-(4-hydroxyphenyl)pyruvate + hydrogen peroxide in the intracellular. L-Tyrosine:oxygen oxidoreductase (deaminating) (EC 1.4.3.2), encoded by GTCCBUS3UF5_24590 or GTCCBUS3UF5_24850. KEGG R00729.
- pyruvate + L-tyrosine zwitterion <-> 3-(4-hydroxyphenyl)pyruvate + L-alanine zwitterion in the intracellular. L-tyrosine:pyruvate aminotransferase (EC 2.6.1.58), encoded by GTCCBUS3UF5_24590 or GTCCBUS3UF5_24850. KEGG R09254.
- pyruvate + L-phenylalanine <-> keto-phenylpyruvate + L-alanine zwitterion in the intracellular. L-phenylalanine:pyruvate aminotransferase (EC 2.6.1.58), encoded by GTCCBUS3UF5_24590 or GTCCBUS3UF5_24850. KEGG R00692.
- 2-oxoglutarate + L-phenylalanine <-> keto-phenylpyruvate + L-glutamate in the intracellular. L-Phenylalanine:2-oxoglutarate aminotransferase (EC 2.6.1.1, 2.6.1.24, 2.6.1.42, 2.6.1.5, 2.6.1.57, 2.6.1.58, 2.6.1.60, 2.6.1.7, 2.6.1.9), encoded by GTCCBUS3UF5_24850 or GTCCBUS3UF5_24590. KEGG R00694.
- H2O + L-tryptophan zwitterion <-> indole + L-serine in the intracellular. L-serine hydro-lyase (adding indole; L-tryptophan-forming) (EC 4.2.1.122, 4.2.1.20), encoded by GTCCBUS3UF5_23780 or GTCCBUS3UF5_24870 or GTCCBUS3UF5_24860 or MetaCyc_GJY8_2551_MONOMER. KEGG R00674.
- H2O + D-erythrose 4-phosphate(2-) + phosphoenolpyruvate <-> 7-phospho-2-dehydro-3-deoxy-D-arabino-heptonate + phosphate in the intracellular. Phosphoenolpyruvate:D-erythrose-4-phosphate C-(1-carboxyvinyl)transferase (phosphate hydrolysing, 2-carboxy-2-oxoethyl-forming) (EC 2.5.1.54, 4.1.2.15), encoded by GTCCBUS3UF5_31640. KEGG R01826.
- (-)-3-dehydroquinate + phosphate <-> 7-phospho-2-dehydro-3-deoxy-D-arabino-heptonate in the intracellular. 2-Dehydro-3-deoxy-D-arabino-heptonate 7-phosphate phosphate-lyase (cyclyzing) (EC 4.2.3.4, 4.6.1.3), encoded by GTCCBUS3UF5_24940 or MetaCyc_GJY8_2558_MONOMER. KEGG R03083.
- anthranilate + 5-phosphoribosyl diphosphate <-> diphosphate(3-) + N-(5-phosphonato-beta-D-ribosyl)anthranilate in the intracellular. N-(5-Phospho-D-ribosyl)anthranilate:pyrophosphate phosphoribosyl-transferase (EC 2.4.2.18), encoded by GTCCBUS3UF5_24910 or MetaCyc_GJY8_2555_MONOMER. KEGG R01073.
- N-(5-phosphonato-beta-D-ribosyl)anthranilate <-> 1-(2-carboxylatophenylamino)-1-deoxy-D-ribulose 5-phosphate(3-) in the intracellular. N-(5-Phospho-beta-D-ribosyl)anthranilate ketol-isomerase (EC 5.3.1.24), encoded by GTCCBUS3UF5_24890 or MetaCyc_GJY8_2553_MONOMER. KEGG R03509.
- H2O + 3-Dehydroshikimate <-> (-)-3-dehydroquinate in the intracellular. 3-Dehydroquinate hydro-lyase (EC 4.2.1.10), encoded by GTCCBUS3UF5_23320 or MetaCyc_GJY8_2392_MONOMER. KEGG R03084.
- 3-Dehydroshikimate <-> H2O + 3,4-dihydroxybenzoate in the intracellular. 3-dehydroshikimate hydro-lyase (EC 4.2.1.118), no gene assigned. KEGG R01627.

Genes: GTCCBUS3UF5_23780, GTCCBUS3UF5_24860, GTCCBUS3UF5_24870, MetaCyc_GJY8_2551_MONOMER, GTCCBUS3UF5_24590, GTCCBUS3UF5_24850, GTCCBUS3UF5_31640, GTCCBUS3UF5_24950, MetaCyc_GJY8_2559_MONOMER, MetaCyc_GJY8_2550_MONOMER, GTCCBUS3UF5_24900, MetaCyc_GJY8_2554_MONOMER, GTCCBUS3UF5_24890, MetaCyc_GJY8_2553_MONOMER, GTCCBUS3UF5_24910, MetaCyc_GJY8_2555_MONOMER, GTCCBUS3UF5_24920, MetaCyc_GJY8_2556_MONOMER, GTCCBUS3UF5_24930, GTCCBUS3UF5_29290, MetaCyc_GJY8_2557_MONOMER, MetaCyc_GJY8_3227_MONOMER, GTCCBUS3UF5_29280, MetaCyc_GJY8_2992_MONOMER, GTCCBUS3UF5_24840, MetaCyc_GJY8_2548_MONOMER, GTCCBUS3UF5_24830, MetaCyc_GJY8_2547_MONOMER, GTCCBUS3UF5_23290, MetaCyc_GJY8_2389_MONOMER, GTCCBUS3UF5_28440, MetaCyc_GJY8_2908_MONOMER, GTCCBUS3UF5_23320, MetaCyc_GJY8_2392_MONOMER, GTCCBUS3UF5_24940, MetaCyc_GJY8_2558_MONOMER, MetaCyc_GJY8_2364_MONOMER